One subsystem of B_clarus (behzadk/ParaGEM), a genome-scale metabolic model of an organism or community that the file does not name: 35 reactions and 13 genes.
The model file names no subsystems; reactions are grouped by the subsystem or pathway that their identifiers have in BiGG, VMH, KEGG or MetaCyc, so a group may be only a fragment of its pathway.

reaction | equation | compartment | EC | gene rule | PMID
Acetaldehyde reversible transport | Acetaldehyde [extracellular space] ⇌ Acetaldehyde [cytosol] | several | - | none (spontaneous) | -
N-acetyl-D-mannosamine transport via PTS | Phosphoenolpyruvate [cytosol] + N-Acetyl-D-mannosamine [extracellular space] → N-Acetyl-D-mannosamine 6-phosphate [cytosol] + Pyruvate [cytosol] | several | - | - | -
Adenine transport in via proton symport | Adenine [extracellular space] + H+ [extracellular space] → Adenine [cytosol] + H+ [cytosol] | several | - | EGF53171_1 | -
L-asparate transport via proton symport (3 H) | L-Aspartate [extracellular space] + 3 H+ [extracellular space] → L-Aspartate [cytosol] + 3 H+ [cytosol] | several | - | EGF53074_1 | -
Benzoate transport (diffusion) | Benzoate [extracellular space] ⇌ Benzoate [cytosol] | several | - | none (spontaneous) | -
Choline transport via proton symport | Choline [extracellular space] + H+ [extracellular space] ⇌ Choline [cytosol] + H+ [cytosol] | several | - | - | -
CO2 transporter via diffusion | CO2 [extracellular space] ⇌ CO2 [cytosol] | several | - | none (spontaneous) | -
Deoxyadenosine transport in via proton symport | Deoxyadenosine [extracellular space] + H+ [extracellular space] → Deoxyadenosine [cytosol] + H+ [cytosol] | several | - | EGF50837_1 | -
Deoxycytidine transport in via proton symport | Deoxycytidine [extracellular space] + H+ [extracellular space] → Deoxycytidine [cytosol] + H+ [cytosol] | several | - | EGF50837_1 | -
Deoxyguanosine transport in via proton symport | Deoxyguanosine [extracellular space] + H+ [extracellular space] → Deoxyguanosine [cytosol] + H+ [cytosol] | several | - | EGF50837_1 | -
Deoxyinosine transport in via proton symport | Deoxyinosine [extracellular space] + H+ [extracellular space] → Deoxyinosine [cytosol] + H+ [cytosol] | several | - | EGF50837_1 | -
Deoxyribose transport via ABC system | ATP [cytosol] + H2O [cytosol] + Deoxyribose [extracellular space] → ADP [cytosol] + H+ [cytosol] + Phosphate [cytosol] + Deoxyribose [cytosol] | several | - | - | -
Deoxyuridine transport in via proton symport | Deoxyuridine [extracellular space] + H+ [extracellular space] → Deoxyuridine [cytosol] + H+ [cytosol] | several | - | EGF50837_1 | -
Ethanolamine transport via diffusion  extracellular | Ethanolamine [extracellular space] ⇌ Ethanolamine [cytosol] | several | - | - | -
L-fucose transport via proton symport | L-Fucose [extracellular space] + H+ [extracellular space] ⇌ L-Fucose [cytosol] + H+ [cytosol] | several | - | EGF53371_1 | -
Fumarate transport via proton symport (3 H) | Fumarate [extracellular space] + 3 H+ [extracellular space] → Fumarate [cytosol] + 3 H+ [cytosol] | several | - | EGF53074_1 | -
D-glucose transport in via proton symport | D-Glucose [extracellular space] + H+ [extracellular space] → D-Glucose [cytosol] + H+ [cytosol] | several | - | EGF51392_1 or EGF53371_1 | -
Glycolate transport via proton symport, reversible | Glycolate [extracellular space] + H+ [extracellular space] ⇌ Glycolate [cytosol] + H+ [cytosol] | several | - | - | -
Guanosine transport in via proton symport | Guanosine [extracellular space] + H+ [extracellular space] → Guanosine [cytosol] + H+ [cytosol] | several | - | EGF50837_1 | -
Guanine reversible transport via proton symport | Guanine [extracellular space] + H+ [extracellular space] → Guanine [cytosol] + H+ [cytosol] | several | - | EGF53171_1 | -
H2O transport via diffusion | H2O [extracellular space] ⇌ H2O [cytosol] | several | - | none (spontaneous) | -
H2St | Hydrogen sulfide [extracellular space] ⇌ Hydrogen sulfide [cytosol] | several | - | none (spontaneous) | -
Potassium reversible transport  via proton symport | H+ [extracellular space] + Potassium [extracellular space] → H+ [cytosol] + Potassium [cytosol] | several | - | EGF52966_1 or EGF53040_1 | -
Lactose transport via proton symport | H+ [extracellular space] + Lactose [extracellular space] ⇌ H+ [cytosol] + Lactose [cytosol] | several | - | - | -
Malate transport via proton symport (3 H) | 3 H+ [extracellular space] + L-Malate [extracellular space] → 3 H+ [cytosol] + L-Malate [cytosol] | several | - | EGF53074_1 | -
Melibiose transport in via symport | H+ [extracellular space] + Melibiose [extracellular space] → H+ [cytosol] + Melibiose [cytosol] | several | - | - | -
Sodium proton antiporter  HNA is 11 | Sodium [cytosol] + H+ [extracellular space] → H+ [cytosol] + Sodium [extracellular space] | several | - | EGF52393_1 or EGF53172_1 or EGF54605_1 | -
Ammonia reversible transport | Ammonium [extracellular space] ⇌ Ammonium [cytosol] | several | - | EGF49216_1 (can also be spontaneous) | -
SO4t4 2 | 2 Sodium [extracellular space] + Sulfate [extracellular space] → 2 Sodium [cytosol] + Sulfate [cytosol] | several | - | EGF50845_1 | -
Spermidine transport out via proton antiport | Spermidine [cytosol] + H+ [extracellular space] → H+ [cytosol] + Spermidine [extracellular space] | several | - | - | -
Urea transport via facilitate diffusion | Urea [extracellular space] ⇌ Urea [cytosol] | several | - | EGF49847_1 | -
Uridine transport in via proton symport | H+ [extracellular space] + Uridine [extracellular space] → H+ [cytosol] + Uridine [cytosol] | several | - | EGF50837_1 | -
Xanthosine transport in via proton symport | H+ [extracellular space] + Xanthosine [extracellular space] ⇌ H+ [cytosol] + Xanthosine [cytosol] | several | - | EGF50837_1 | -
Succintate transport via proton symport (3 H) | 3 H+ [extracellular space] + Succinate [extracellular space] → 3 H+ [cytosol] + Succinate [cytosol] | several | - | EGF53074_1 | -
Succinate transport out via proton antiport | Succinate [cytosol] + H+ [extracellular space] → H+ [cytosol] + Succinate [extracellular space] | several | - | - | -

Subsystem: Transport, extracellular